# Metabolic pathways - Octopus bimaculoides (California two-spot octopus) (part 8 of 10)
KEGG pathway obi01100
Organism: Octopus bimaculoides (California two-spot octopus) (Eukaryotes > Animals > other Protostomes > Mollusks)
Genes are placed on KEGG's reference pathway by orthology. The organism may not use every step.

[Further reactions]
4-Aminobutanoate <=> Homocarnosine. Homocarnosine + H2O <=> 4-Aminobutanoate + L-Histidine (R01992, EC 3.4.13.18). Catalysed by cytosolic nonspecific dipeptidase: 106883127, 106883205.
L-Arginine <=> Octopine. Octopine + NAD+ + H2O <=> L-Arginine + Pyruvate + NADH + H+ (R00562, EC 1.5.1.11). Catalysed by D-octopine dehydrogenase: 106869612, 106880801.
D-Arginine <=> 5-Guanidino-2-oxopentanoate. D-Arginine + H2O + Oxygen <=> 5-Guanidino-2-oxopentanoate + Ammonia + Hydrogen peroxide (R02923, EC 1.4.3.3). Catalysed by D-amino-acid oxidase: 106873074.
Pyridoxal phosphate <=> Pyridoxamine phosphate. Pyridoxamine phosphate + H2O + Oxygen <=> Pyridoxal phosphate + Ammonia + Hydrogen peroxide (R00277, EC 1.4.3.5). Catalysed by pyridoxamine 5'-phosphate oxidase: 106871081.
Pyridoxamine phosphate <=> Pyridoxamine. ATP + Pyridoxamine <=> ADP + Pyridoxamine phosphate (R02493, EC 2.7.1.35). Catalysed by pyridoxine kinase: 106873490.
Pyridoxamine phosphate <=> Pyridoxamine. Pyridoxamine + Orthophosphate <=> Pyridoxamine phosphate + H2O (R02494, EC 3.1.3.74). Catalysed by pyridoxal phosphate phosphatase PHOSPHO2: 106883989.
D-Gluconic acid <=> D-Glucono-1,5-lactone. D-Glucono-1,5-lactone + H2O <=> D-Gluconic acid (R01519, EC 3.1.1.17). Catalysed by gluconolactonase: 106880372, 106880375, 106880392, 106880394, 106880395.
O-Phospho-L-serine <=> L-Cysteine. O-Phospho-L-serine + Hydrogen sulfide <=> L-Cysteine + Orthophosphate (R07274, EC 2.5.1.47). Catalysed by cysteine synthase: 106876675.
Tryptamine <=> Indole-3-acetaldehyde. Tryptamine + H2O + Oxygen <=> Indole-3-acetaldehyde + Ammonia + Hydrogen peroxide (R02173, EC 1.4.3.22, 1.4.3.4). Catalysed by monoamine oxidase: 106869901, 106875270, 106881277; diamine oxidase: 106869685, 106870602, 106880971.
11beta-Hydroxyandrost-4-ene-3,17-dione <=> Adrenosterone. 11beta-Hydroxyandrost-4-ene-3,17-dione + NADP+ <=> Adrenosterone + NADPH + H+ (R04758, EC 1.1.1.146). Catalysed by corticosteroid 11-beta-dehydrogenase isozyme 1: 106874424.
Androstenedione <=> 5alpha-Androstane-3,17-dione. 5alpha-Androstane-3,17-dione + NADP+ <=> Androstenedione + NADPH + H+ (R10242, EC 1.3.1.22). Catalysed by 3-oxo-5-alpha-steroid 4-dehydrogenase 1: 106875622; 3-oxo-5-alpha-steroid 4-dehydrogenase 3 / polyprenol reductase: 106867229.
Androsterone <=> 5alpha-Androstane-3,17-dione. Androsterone + NAD+ <=> 5alpha-Androstane-3,17-dione + NADH + H+ (R02476, EC 1.1.1.239). Catalysed by 17beta-estradiol 17-dehydrogenase / all-trans-retinol dehydrogenase (NAD+) / 3alpha(17beta)-hydroxysteroid dehydrogenase (NAD+): 106873408.
Androsterone <=> Androsterone glucuronide. Androsterone + UDP-glucuronate <=> Androsterone glucuronide + UDP (R02478, EC 2.4.1.17). Catalysed by glucuronosyltransferase: 106873623, 106873625, 106874261, 106874262.
Estrone <=> Estradiol-17beta. Estradiol-17beta + NAD+ <=> Estrone + NADH + H+ (R02352, EC 1.1.1.62). Catalysed by 17beta-estradiol 17-dehydrogenase / very-long-chain 3-oxoacyl-CoA reductase: 106880401; 17beta-estradiol 17-dehydrogenase / all-trans-retinol dehydrogenase (NAD+) / 3alpha(17beta)-hydroxysteroid dehydrogenase (NAD+): 106873408; 17beta-estradiol 17-dehydrogenase / 3alpha(17beta)-hydroxysteroid dehydrogenase (NAD+) / 3-oxoacyl-[acyl-carrier protein] reductase alpha subunit: 106877798.
Estriol <=> 16alpha-Hydroxyestrone. Estriol + NAD+ <=> 16alpha-Hydroxyestrone + NADH + H+ (R04681, EC 1.1.1.62). Catalysed by 17beta-estradiol 17-dehydrogenase / very-long-chain 3-oxoacyl-CoA reductase: 106880401; 17beta-estradiol 17-dehydrogenase / all-trans-retinol dehydrogenase (NAD+) / 3alpha(17beta)-hydroxysteroid dehydrogenase (NAD+): 106873408; 17beta-estradiol 17-dehydrogenase / 3alpha(17beta)-hydroxysteroid dehydrogenase (NAD+) / 3-oxoacyl-[acyl-carrier protein] reductase alpha subunit: 106877798.
Estriol <=> 16alpha-Hydroxyestrone. Estriol + NADP+ <=> 16alpha-Hydroxyestrone + NADPH + H+ (R04682, EC 1.1.1.62). Catalysed by 17beta-estradiol 17-dehydrogenase / very-long-chain 3-oxoacyl-CoA reductase: 106880401; 17beta-estradiol 17-dehydrogenase / all-trans-retinol dehydrogenase (NAD+) / 3alpha(17beta)-hydroxysteroid dehydrogenase (NAD+): 106873408; 17beta-estradiol 17-dehydrogenase / 3alpha(17beta)-hydroxysteroid dehydrogenase (NAD+) / 3-oxoacyl-[acyl-carrier protein] reductase alpha subunit: 106877798.
Estrone <=> Estradiol-17beta. Estradiol-17beta + NADP+ <=> Estrone + NADPH + H+ (R02353, EC 1.1.1.62). Catalysed by 17beta-estradiol 17-dehydrogenase / very-long-chain 3-oxoacyl-CoA reductase: 106880401; 17beta-estradiol 17-dehydrogenase / all-trans-retinol dehydrogenase (NAD+) / 3alpha(17beta)-hydroxysteroid dehydrogenase (NAD+): 106873408; 17beta-estradiol 17-dehydrogenase / 3alpha(17beta)-hydroxysteroid dehydrogenase (NAD+) / 3-oxoacyl-[acyl-carrier protein] reductase alpha subunit: 106877798.
Estrone <=> 16alpha-Hydroxyestrone. Estrone + H+ + Oxygen + NADPH <=> 16alpha-Hydroxyestrone + NADP+ + H2O (R02356, EC 1.14.14.1). Catalysed by cytochrome P450 family 3 subfamily A: 106870822.
Thymine <=> Thymidine. Thymidine + Orthophosphate <=> Thymine + 2-Deoxy-D-ribose 1-phosphate (R01570, EC 2.4.2.4). Catalysed by thymidine phosphorylase: 106876243.
Thymidine <=> dTMP. ATP + Thymidine <=> ADP + dTMP (R01567, EC 2.7.1.21). Catalysed by thymidine kinase: 106871092, 106874368, 106875809.
dTMP <=> dTDP. dTDP + H2O <=> dTMP + Orthophosphate (R02092, EC 3.6.1.5). Catalysed by apyrase: 106876002.
dTDP <=> dTTP. dTTP + H2O <=> dTDP + Orthophosphate (R02095, EC 3.6.1.5). Catalysed by apyrase: 106876002.
Thymidine <=> dTMP. dTMP + H2O <=> Thymidine + Orthophosphate (R01569, EC 3.1.3.5, 3.1.3.89). Catalysed by 5'-nucleotidase: 106874234, 106879215, 106881220; 5'-deoxynucleotidase: 106867346; 5'-nucleotidase: 106871337.
Biotin <=> Biotinyl-5'-AMP. ATP + Biotin <=> Diphosphate + Biotinyl-5'-AMP (R01074, EC 6.3.4.10, 6.3.4.11, 6.3.4.15, 6.3.4.9). Catalysed by biotin---protein ligase: 106879777, 106880135.
Biotinyl-5'-AMP <=> Holo-[carboxylase]. Biotinyl-5'-AMP + Apo-[carboxylase] <=> AMP + Holo-[carboxylase] (R05145, EC 6.3.4.10, 6.3.4.11, 6.3.4.15, 6.3.4.9). Catalysed by biotin---protein ligase: 106879777, 106880135.
HCO3- <=> CO2. HCO3- + H+ <=> CO2 + H2O (R10092, EC 4.2.1.1). Catalysed by carbonic anhydrase: 106876467, 106878212; carbonic anhydrase: 106873260; carbonic anhydrase 2: 106879616; carbonic anhydrase 4: 106873143.
Maltose <=> D-Glucose. Maltose + H2O <=> 2 D-Glucose (R00028, EC 3.2.1.20). Catalysed by lysosomal alpha-glucosidase: 106873500.
6-Pyruvoyltetrahydropterin <=> 6-Lactoyl-5,6,7,8-tetrahydropterin. 6-Lactoyl-5,6,7,8-tetrahydropterin + NADP+ <=> 6-Pyruvoyltetrahydropterin + NADPH + H+ (R04285, EC 1.1.1.184). Catalysed by carbonyl reductase 1: 106869220.
6-Lactoyl-5,6,7,8-tetrahydropterin <=> Tetrahydrobiopterin. Tetrahydrobiopterin + NADP+ <=> 6-Lactoyl-5,6,7,8-tetrahydropterin + NADPH + H+ (R01813, EC 1.1.1.153). Catalysed by sepiapterin reductase: 106877217.
Tetrahydrobiopterin <=> Dihydrobiopterin. Dihydrobiopterin + NADH + H+ <=> Tetrahydrobiopterin + NAD+ (R01793, EC 1.5.1.34). Catalysed by dihydropteridine reductase: 106878740.
7,8-Dihydrobiopterin <=> Sepiapterin. 7,8-Dihydrobiopterin + NADP+ <=> Sepiapterin + NADPH + H+ (R02975, EC 1.1.1.153, 1.1.1.184). Catalysed by sepiapterin reductase: 106877217; carbonyl reductase 1: 106869220.
Tetrahydrobiopterin <=> Dihydrobiopterin. Dihydrobiopterin + NADPH + H+ <=> Tetrahydrobiopterin + NADP+ (R01794, EC 1.5.1.34). Catalysed by dihydropteridine reductase: 106878740.
Tetrahydrobiopterin <=> 4a-Hydroxytetrahydrobiopterin. L-Phenylalanine + Tetrahydrobiopterin + Oxygen <=> L-Tyrosine + 4a-Hydroxytetrahydrobiopterin (R07211, EC 1.14.16.1). Catalysed by phenylalanine-4-hydroxylase: 106880309.
4a-Hydroxytetrahydrobiopterin <=> Dihydrobiopterin. 4a-Hydroxytetrahydrobiopterin <=> Dihydrobiopterin + H2O (R04734, EC 4.2.1.96). Catalysed by 4a-hydroxytetrahydrobiopterin dehydratase: 106877459.
Tetrahydrobiopterin <=> 4a-Hydroxytetrahydrobiopterin. L-Tyrosine + Tetrahydrobiopterin + Oxygen <=> 3,4-Dihydroxy-L-phenylalanine + 4a-Hydroxytetrahydrobiopterin (R07212, EC 1.14.16.2). Catalysed by tyrosine 3-monooxygenase: 106871451.
Tetrahydrobiopterin <=> 4a-Hydroxytetrahydrobiopterin. L-Tryptophan + Tetrahydrobiopterin + Oxygen <=> 5-Hydroxy-L-tryptophan + 4a-Hydroxytetrahydrobiopterin (R07213, EC 1.14.16.4). Catalysed by tryptophan 5-monooxygenase: 106875341.
6-(1'-Hydroxy-2'-oxopropyl)-tetrahydropterin <=> 6-Pyruvoyltetrahydropterin. 6-(1'-Hydroxy-2'-oxopropyl)-tetrahydropterin + NADP+ <=> 6-Pyruvoyltetrahydropterin + NADPH + H+ (R11763, EC 1.1.1.153). Catalysed by sepiapterin reductase: 106877217.
Naringenin <=> Naringenin 7-O-beta-D-glucoside. Naringenin 7-O-beta-D-glucoside + H2O <=> Naringenin + beta-D-Glucose (R13081, EC 3.2.1.21). Catalysed by beta-glucosidase: 106879386.
N-Acetylneuraminate <=> N-Acetyl-D-mannosamine. N-Acetylneuraminate <=> N-Acetyl-D-mannosamine + Pyruvate (R01811, EC 4.1.3.3). Catalysed by N-acetylneuraminate lyase: 106875982.
Tyramine <=> 4-Hydroxyphenylacetaldehyde. Tyramine + H2O + Oxygen <=> 4-Hydroxyphenylacetaldehyde + Ammonia + Hydrogen peroxide (R02382, EC 1.4.3.4). Catalysed by monoamine oxidase: 106869901, 106875270, 106881277.
Very-long-chain acyl-CoA <=> Very-long-chain trans-2,3-dehydroacyl-CoA. Very-long-chain acyl-CoA + NADP+ <=> Very-long-chain trans-2,3-dehydroacyl-CoA + NADPH + H+ (R10828, EC 1.3.1.93). Catalysed by very-long-chain enoyl-CoA reductase: 106878132, 106880101.
(S)-4-Hydroxymandelonitrile <=> Dhurrin. Dhurrin + H2O <=> (S)-4-Hydroxymandelonitrile + beta-D-Glucose (R10035, EC 3.2.1.21). Catalysed by beta-glucosidase: 106879386.
Sphinganine <=> Sphinganine 1-phosphate. ATP + Sphinganine <=> ADP + Sphinganine 1-phosphate (R02976, EC 2.7.1.91). Catalysed by sphingosine kinase: 106875475.
Sphinganine 1-phosphate <=> Ethanolamine phosphate. Sphinganine 1-phosphate <=> Ethanolamine phosphate + Hexadecanal (R02464, EC 4.1.2.27). Catalysed by sphinganine-1-phosphate aldolase: 106879041.
Ethanolamine phosphate <=> Acetaldehyde. Ethanolamine phosphate + H2O <=> Acetaldehyde + Ammonia + Orthophosphate (R00748, EC 4.2.3.2). Catalysed by ethanolamine-phosphate phospho-lyase: 106873832.
Sphinganine <=> Dihydroceramide. Dihydroceramide + H2O <=> Fatty acid + Sphinganine (R06518, EC 3.5.1.23). Catalysed by dihydroceramidase: 106875453; acid ceramidase: 106876330.
Sphinganine <=> Sphinganine 1-phosphate. Sphinganine 1-phosphate + H2O <=> Sphinganine + Orthophosphate (R06520, EC 3.1.3.4). Catalysed by phospholipid phosphatase: 106868070, 106880088; sphingosine-1-phosphate phosphatase 1: 106877183.
Phytosphingosine <=> Phytoceramide. Phytoceramide + H2O <=> Fatty acid + Phytosphingosine (R06528, EC 3.5.1.23). Catalysed by acid ceramidase: 106876330.
N-Acylsphingosine <=> Ceramide 1-phosphate. ATP + N-Acylsphingosine <=> ADP + Ceramide 1-phosphate (R01495, EC 2.7.1.138). Catalysed by ceramide kinase: 106879156, 106884171.
N-Acylsphingosine <=> Sphingosine. Acyl-CoA + Sphingosine <=> CoA + N-Acylsphingosine (R01496, EC 2.3.1.291). Catalysed by sphingoid base N-palmitoyltransferase: 106870521, 106872705, 106882761.
Sphingosine <=> Psychosine. UDP-alpha-D-galactose + Sphingosine <=> UDP + Psychosine (R01928, EC 2.4.1.47). Catalysed by ceramide galactosyltransferase: 106870503.
Sphingosine <=> Sphingosine 1-phosphate. Sphingosine 1-phosphate + H2O <=> Sphingosine + Orthophosphate (R06521, EC 3.1.3.4). Catalysed by phospholipid phosphatase: 106868070, 106880088; sphingosine-1-phosphate phosphatase 1: 106877183.
Sphingosine <=> Psychosine. Psychosine + H2O <=> D-Galactose + Sphingosine (R13179, EC 3.2.1.46). Catalysed by galactosylceramidase: 106876977.
N-Acylsphingosine <=> Glucosylceramide. Glucosylceramide + H2O <=> D-Glucose + N-Acylsphingosine (R01498, EC 3.2.1.45). Catalysed by glucosylceramidase: 106878218; non-lysosomal glucosylceramidase: 106868018.
N-Acylsphingosine <=> Sphingomyelin. Sphingomyelin + H2O <=> N-Acylsphingosine + Choline phosphate (R02541, EC 3.1.4.12). Catalysed by sphingomyelin phosphodiesterase: 106880962; sphingomyelin phosphodiesterase 2: 106876858; sphingomyelin phosphodiesterase 3: 106875574; sphingomyelin phosphodiesterase 4: 106868281.
N-Acylsphingosine <=> Galactosylceramide. Galactosylceramide + H2O <=> D-Galactose + N-Acylsphingosine (R03617, EC 3.2.1.46). Catalysed by galactosylceramidase: 106876977.
N-Acylsphingosine <=> Ceramide 1-phosphate. Ceramide 1-phosphate + H2O <=> N-Acylsphingosine + Orthophosphate (R06522, EC 3.1.3.4). Catalysed by phospholipid phosphatase: 106868070, 106880088; sphingosine-1-phosphate phosphatase 1: 106877183.
S-(Hydroxymethyl)glutathione <=> S-Formylglutathione. S-(Hydroxymethyl)glutathione + NAD+ <=> S-Formylglutathione + NADH + H+ (R06983, EC 1.1.1.284). Catalysed by S-(hydroxymethyl)glutathione dehydrogenase / alcohol dehydrogenase: 106880206.
(GlcNAc)2 (Man)5 (Asn)1 <=> (GlcNAc)3 (Man)5 (Asn)1. UDP-N-acetyl-D-glucosamine + G00012 <=> UDP + G00013 (R05983, EC 2.4.1.101). Catalysed by alpha-1,3-mannosyl-glycoprotein beta-1,2-N-acetylglucosaminyltransferase: 106874412.
(GalNAc)2 (GlcA)1 (S)2 <=> DWA-2. G12336 + H2O <=> DWA-2 + N-Acetylgalactosamine 4-sulfate (R07825, EC 3.2.1.35). Catalysed by hyaluronoglucosaminidase: 106869911, 106869912.
Dopamine <=> 3,4-Dihydroxyphenylacetaldehyde. Dopamine + H2O + Oxygen <=> 3,4-Dihydroxyphenylacetaldehyde + Ammonia + Hydrogen peroxide (R04300, EC 1.4.3.4). Catalysed by monoamine oxidase: 106869901, 106875270, 106881277.
3-Methoxytyramine <=> 3-Methoxy-4-hydroxyphenylacetaldehyde. 3-Methoxytyramine + H2O + Oxygen <=> 3-Methoxy-4-hydroxyphenylacetaldehyde + Hydrogen peroxide + Ammonia (R04890, EC 1.4.3.4). Catalysed by monoamine oxidase: 106869901, 106875270, 106881277.
gamma-L-Glutamyl-L-cysteine <=> 5-Oxoproline + L-Cysteine (R02743, EC 4.3.2.9). Catalysed by gamma-glutamylcyclotransferase: 106878407, 106882979.
5-Oxoproline <=> L-Glutamate. ATP + 5-Oxoproline + 2 H2O <=> ADP + Orthophosphate + L-Glutamate (R00251, EC 3.5.2.9). Catalysed by 5-oxoprolinase (ATP-hydrolysing): 106867745.
Propanoate <=> Propanoyl-CoA. ATP + Propanoate + CoA <=> AMP + Diphosphate + Propanoyl-CoA (R00925, EC 6.2.1.1, 6.2.1.17). Catalysed by acetyl-CoA synthetase: 106871585, 106874874; propionyl-CoA synthetase: 106871378.
D-Tagatose 6-phosphate <=> D-Tagatose 1,6-bisphosphate. D-Tagatose 6-phosphate + ATP <=> D-Tagatose 1,6-bisphosphate + ADP (R03236, EC 2.7.1.11). Catalysed by 6-phosphofructokinase 1: 106867283.
D-Tagatose 6-phosphate <=> D-Tagatose 1,6-bisphosphate. CTP + D-Tagatose 6-phosphate <=> CDP + D-Tagatose 1,6-bisphosphate (R03237, EC 2.7.1.11). Catalysed by 6-phosphofructokinase 1: 106867283.
D-Tagatose 6-phosphate <=> D-Tagatose 1,6-bisphosphate. UTP + D-Tagatose 6-phosphate <=> UDP + D-Tagatose 1,6-bisphosphate (R03238, EC 2.7.1.11). Catalysed by 6-phosphofructokinase 1: 106867283.
D-Tagatose 6-phosphate <=> D-Tagatose 1,6-bisphosphate. ITP + D-Tagatose 6-phosphate <=> IDP + D-Tagatose 1,6-bisphosphate (R03239, EC 2.7.1.11). Catalysed by 6-phosphofructokinase 1: 106867283.
D-myo-Inositol 1,4,5-trisphosphate <=> 1D-myo-Inositol 1,4-bisphosphate. D-myo-Inositol 1,4,5-trisphosphate + H2O <=> 1D-myo-Inositol 1,4-bisphosphate + Orthophosphate (R03394, EC 3.1.3.56). Catalysed by inositol polyphosphate 5-phosphatase INPP5A: 106877914; inositol polyphosphate 5-phosphatase INPP5J/K: 106869078.
1D-myo-Inositol 1,4-bisphosphate <=> myo-Inositol 4-phosphate. 1D-myo-Inositol 1,4-bisphosphate + H2O <=> myo-Inositol 4-phosphate + Orthophosphate (R03393, EC 3.1.3.57). Catalysed by inositol polyphosphate 1-phosphatase: 106872453.
myo-Inositol 4-phosphate <=> myo-Inositol. myo-Inositol 4-phosphate + H2O <=> myo-Inositol + Orthophosphate (R01186, EC 3.1.3.25). Catalysed by myo-inositol-1(or 4)-monophosphatase: 106877063, 106879894.
D-myo-Inositol 1,4,5-trisphosphate <=> 1D-myo-Inositol 1,3,4,5-tetrakisphosphate. 1D-myo-Inositol 1,3,4,5-tetrakisphosphate + H2O <=> D-myo-Inositol 1,4,5-trisphosphate + Orthophosphate (R03434, EC 3.1.3.62). Catalysed by multiple inositol-polyphosphate phosphatase / 2,3-bisphosphoglycerate 3-phosphatase: 106879508.
1D-myo-Inositol 1,3,4,5-tetrakisphosphate <=> 1D-myo-Inositol 1,3,4-trisphosphate. ATP + 1D-myo-Inositol 1,3,4-trisphosphate <=> ADP + 1D-myo-Inositol 1,3,4,5-tetrakisphosphate (R03428, EC 2.7.1.159). Catalysed by inositol-1,3,4-trisphosphate 5/6-kinase / inositol-tetrakisphosphate 1-kinase: 106874910.
D-myo-Inositol 1,4,5-trisphosphate <=> 1D-myo-Inositol 1,4,5,6-tetrakisphosphate. ATP + D-myo-Inositol 1,4,5-trisphosphate <=> ADP + 1D-myo-Inositol 1,4,5,6-tetrakisphosphate (R05800, EC 2.7.1.151). Catalysed by inositol-polyphosphate multikinase: 106870575.
1D-myo-Inositol 1,4,5,6-tetrakisphosphate <=> 1D-myo-Inositol 1,3,4,5,6-pentakisphosphate. ATP + 1D-myo-Inositol 1,4,5,6-tetrakisphosphate <=> ADP + 1D-myo-Inositol 1,3,4,5,6-pentakisphosphate (R05801, EC 2.7.1.151). Catalysed by inositol-polyphosphate multikinase: 106870575.
Putrescine <=> 4-Aminobutyraldehyde. Putrescine + Oxygen + H2O <=> 4-Aminobutyraldehyde + Ammonia + Hydrogen peroxide (R01151, EC 1.4.3.22). Catalysed by diamine oxidase: 106869685, 106870602, 106880971.
4-Aminobutyraldehyde <=> 4-Aminobutanoate. 4-Aminobutyraldehyde + NADP+ + H2O <=> 4-Aminobutanoate + NADPH + H+ (R01986, EC 1.2.1.3). Catalysed by aldehyde dehydrogenase (NAD+): 106868785, 106872010, 106875588, 106876776; aldehyde dehydrogenase family 9 member A1: 106875644; aldehyde dehydrogenase family 7 member A1: 106871909.
4-Aminobutyraldehyde <=> 4-Aminobutanoate. 4-Aminobutyraldehyde + NAD+ + H2O <=> 4-Aminobutanoate + NADH + H+ (R02549, EC 1.2.1.3). Catalysed by aldehyde dehydrogenase (NAD+): 106868785, 106872010, 106875588, 106876776; aldehyde dehydrogenase family 9 member A1: 106875644; aldehyde dehydrogenase family 7 member A1: 106871909.
Putrescine <=> N-Acetylputrescine. Acetyl-CoA + Putrescine <=> CoA + N-Acetylputrescine (R01154, EC 2.3.1.57). Catalysed by diamine N-acetyltransferase: 106869093, 106874616, 106878855, 128246997.
Spermidine <=> Putrescine. Spermidine + Oxygen + H2O <=> Putrescine + 3-Aminopropanal + Hydrogen peroxide (R09077, EC 1.5.3.17). Catalysed by polyamine oxidase: 106875493.
5-Hydroxy-N-formylkynurenine <=> 5-Hydroxykynurenine. 5-Hydroxy-N-formylkynurenine + H2O <=> 5-Hydroxykynurenine + Formate (R04911, EC 3.5.1.9). Catalysed by arylformamidase: 106877803.
L-Noradrenaline <=> 3,4-Dihydroxymandelaldehyde. L-Noradrenaline + H2O + Oxygen <=> 3,4-Dihydroxymandelaldehyde + Ammonia + Hydrogen peroxide (R02532, EC 1.4.3.4). Catalysed by monoamine oxidase: 106869901, 106875270, 106881277.
3,4-Dihydroxymandelaldehyde <=> L-Adrenaline. L-Adrenaline + H2O + Oxygen <=> 3,4-Dihydroxymandelaldehyde + Methylamine + Hydrogen peroxide (R02919, EC 1.4.3.4). Catalysed by monoamine oxidase: 106869901, 106875270, 106881277.
L-Metanephrine <=> 3-Methoxy-4-hydroxyphenylglycolaldehyde. L-Metanephrine + H2O + Oxygen <=> 3-Methoxy-4-hydroxyphenylglycolaldehyde + Hydrogen peroxide + Methylamine (R04894, EC 1.4.3.4). Catalysed by monoamine oxidase: 106869901, 106875270, 106881277.
3,4-Dihydroxymandelaldehyde <=> 3,4-Dihydroxyphenylethyleneglycol. 3,4-Dihydroxyphenylethyleneglycol + NAD+ <=> 3,4-Dihydroxymandelaldehyde + NADH + H+ (R04880, EC 1.1.1.1). Catalysed by S-(hydroxymethyl)glutathione dehydrogenase / alcohol dehydrogenase: 106880206.
L-Normetanephrine <=> 3-Methoxy-4-hydroxyphenylglycolaldehyde. L-Normetanephrine + H2O + Oxygen <=> 3-Methoxy-4-hydroxyphenylglycolaldehyde + Ammonia + Hydrogen peroxide (R04893, EC 1.4.3.4). Catalysed by monoamine oxidase: 106869901, 106875270, 106881277.
L-Glutamate 5-semialdehyde <=> L-Glutamate. L-Glutamate 5-semialdehyde + NAD+ + H2O <=> L-Glutamate + NADH + H+ (R00245, EC 1.2.1.88). Catalysed by 1-pyrroline-5-carboxylate dehydrogenase: 106880181.
3'-Phosphoadenylyl sulfate <=> Adenylyl sulfate. 3'-Phosphoadenylyl sulfate + H2O <=> Adenylyl sulfate + Orthophosphate (R00508, EC 3.1.3.7). Catalysed by 3'(2'), 5'-bisphosphate nucleotidase: 106876549; Golgi-resident PAP phosphatase: 106874979.
Lactose <=> alpha-D-Glucose + D-Galactose. Lactose + H2O <=> alpha-D-Glucose + D-Galactose (R01678, EC 3.2.1.23). Catalysed by beta-galactosidase: 106870855.
1-Alkyl-2-acylglycerol <=> 1-Alkyl-2-acylglycerophosphoethanolamine. CDP-ethanolamine + 1-Alkyl-2-acylglycerol <=> CMP + 1-Alkyl-2-acylglycerophosphoethanolamine (R06364, EC 2.7.8.1). Catalysed by ethanolaminephosphotransferase: 106883588; choline/ethanolamine phosphotransferase: 106867824.
sn-Glycerol 3-phosphate <=> Glycerone phosphate. sn-Glycerol 3-phosphate + NAD+ <=> Glycerone phosphate + NADH + H+ (R00842, EC 1.1.1.8). Catalysed by glycerol-3-phosphate dehydrogenase (NAD+): 106874094, 106880481.
sn-Glycerol 3-phosphate <=> Glycerol. ATP + Glycerol <=> ADP + sn-Glycerol 3-phosphate (R00847, EC 2.7.1.30). Catalysed by glycerol kinase: 106873255.
sn-Glycerol 3-phosphate <=> Glycerone phosphate. sn-Glycerol 3-phosphate + FAD <=> Glycerone phosphate + FADH2 (R00848, EC 1.1.5.3). Catalysed by glycerol-3-phosphate dehydrogenase: 106870772.
Acylglycerone phosphate <=> O-Alkylglycerone phosphate. Acylglycerone phosphate + Long-chain alcohol <=> O-Alkylglycerone phosphate + Long-chain acid anion (R04311, EC 2.5.1.26). Catalysed by alkyldihydroxyacetonephosphate synthase: 106871118.
1-Alkyl-2-acetyl-sn-glycerol <=> 2-Acetyl-1-alkyl-sn-glycero-3-phosphocholine. CDP-choline + 1-Alkyl-2-acetyl-sn-glycerol <=> CMP + 2-Acetyl-1-alkyl-sn-glycero-3-phosphocholine (R04321, EC 2.7.8.2). Catalysed by choline/ethanolamine phosphotransferase: 106867824.
2-Acetyl-1-alkyl-sn-glycero-3-phosphocholine <=> 1-Organyl-2-lyso-sn-glycero-3-phosphocholine. Acetyl-CoA + 1-Organyl-2-lyso-sn-glycero-3-phosphocholine <=> CoA + 2-Acetyl-1-alkyl-sn-glycero-3-phosphocholine (R03437, EC 2.3.1.67). Catalysed by lysophosphatidylcholine acyltransferase / lyso-PAF acetyltransferase: 106881720.
1-Organyl-2-lyso-sn-glycero-3-phosphocholine <=> 1-Radyl-2-acyl-sn-glycero-3-phosphocholine. Acyl-CoA + 1-Organyl-2-lyso-sn-glycero-3-phosphocholine <=> CoA + 1-Radyl-2-acyl-sn-glycero-3-phosphocholine (R03438, EC 2.3.1.23). Catalysed by lysophosphatidylcholine acyltransferase / lyso-PAF acetyltransferase: 106881720.
1-Organyl-2-lyso-sn-glycero-3-phosphocholine <=> 1-Radyl-2-acyl-sn-glycero-3-phosphocholine. 1-Radyl-2-acyl-sn-glycero-3-phosphocholine + H2O <=> 1-Organyl-2-lyso-sn-glycero-3-phosphocholine + Carboxylate (R07387, EC 3.1.1.4). Catalysed by secretory phospholipase A2: 106872178, 106876694, 106876697, 106883552; cytosolic phospholipase A2: 106876643.
2-Acetyl-1-alkyl-sn-glycero-3-phosphocholine <=> 1-Organyl-2-lyso-sn-glycero-3-phosphocholine. 2-Acetyl-1-alkyl-sn-glycero-3-phosphocholine + H2O <=> 1-Organyl-2-lyso-sn-glycero-3-phosphocholine + Acetate (R04452, EC 3.1.1.47). Catalysed by platelet-activating factor acetylhydrolase: 106883019; platelet-activating factor acetylhydrolase IB subunit alpha: 106869563; platelet-activating factor acetylhydrolase IB subunit beta/gamma: 106875576.
1,2-Diacyl-sn-glycerol <=> Phosphatidate. ATP + 1,2-Diacyl-sn-glycerol <=> ADP + Phosphatidate (R02240, EC 2.7.1.107). Catalysed by diacylglycerol kinase (ATP): 106870969, 106875416, 106876563, 106878091, 106879787.
N-Acetyl-D-glucosamine 6-phosphate <=> D-Glucosamine 6-phosphate. N-Acetyl-D-glucosamine 6-phosphate + H2O <=> D-Glucosamine 6-phosphate + Acetate (R02059, EC 3.5.1.25). Catalysed by N-acetylglucosamine-6-phosphate deacetylase: 106872229.
cis-4-Hydroxy-D-proline <=> 1-Pyrroline-4-hydroxy-2-carboxylate. cis-4-Hydroxy-D-proline + Oxygen <=> 1-Pyrroline-4-hydroxy-2-carboxylate + Hydrogen peroxide (R04221, EC 1.4.3.3). Catalysed by D-amino-acid oxidase: 106873074.
3-(Methylthio)propanoate <=> 1,2-Dihydroxy-5-(methylthio)pent-1-en-3-one. 1,2-Dihydroxy-5-(methylthio)pent-1-en-3-one + Oxygen <=> 3-(Methylthio)propanoate + Formate + CO (R07363, EC 1.13.11.53). Catalysed by 1,2-dihydroxy-3-keto-5-methylthiopentene dioxygenase: 106880043.
Phytic acid <=> 1-Diphosinositol pentakisphosphate. ATP + Phytic acid <=> ADP + 1-Diphosinositol pentakisphosphate (R05799, EC 2.7.4.24). Catalysed by inositol-hexakisphosphate/diphosphoinositol-pentakisphosphate 1-kinase: 106875122.
1-Diphosinositol pentakisphosphate <=> 1D-myo-Inositol 1,5-bis(diphosphate) 2,3,4,6-tetrakisphosphate. ATP + 1-Diphosinositol pentakisphosphate <=> ADP + 1D-myo-Inositol 1,5-bis(diphosphate) 2,3,4,6-tetrakisphosphate (R10548, EC 2.7.4.21). Catalysed by inositol-hexakisphosphate 5-kinase: 106884173.
Phytic acid <=> 5-PP-InsP5. ATP + Phytic acid <=> ADP + 5-PP-InsP5 (R09087, EC 2.7.4.21). Catalysed by inositol-hexakisphosphate 5-kinase: 106884173.
5-PP-InsP5 <=> 1D-myo-Inositol 1,5-bis(diphosphate) 2,3,4,6-tetrakisphosphate. ATP + 5-PP-InsP5 <=> ADP + 1D-myo-Inositol 1,5-bis(diphosphate) 2,3,4,6-tetrakisphosphate (R08964, EC 2.7.4.24). Catalysed by inositol-hexakisphosphate/diphosphoinositol-pentakisphosphate 1-kinase: 106875122.
1-Acylglycerol <=> 1-Acyl-sn-glycerol 3-phosphate. ATP + 1-Acylglycerol <=> ADP + 1-Acyl-sn-glycerol 3-phosphate (R02757, EC 2.7.1.94). Catalysed by acylglycerol kinase: 106882107.
1-Acylglycerol <=> 1,2-Diacyl-sn-glycerol. Acyl-CoA + 1-Acylglycerol <=> CoA + 1,2-Diacyl-sn-glycerol (R03755, EC 2.3.1.22). Catalysed by 2-acylglycerol O-acyltransferase 1: 106881532.
1-Acylglycerol <=> 1,2-Diacyl-sn-glycerol. 2,3-Dehydroacyl-CoA + 1-Acylglycerol <=> CoA + 1,2-Diacyl-sn-glycerol (R03756, EC 2.3.1.22). Catalysed by 2-acylglycerol O-acyltransferase 1: 106881532.
Globotriaosylceramide <=> Globoside. H2O + Globoside <=> N-Acetyl-D-galactosamine + Globotriaosylceramide (R05963, EC 3.2.1.52). Catalysed by hexosaminidase: 106867497, 106868116, 106870398, 106875884, 106878756, 106883537.
GM2 <=> GM1. GM1 + H2O <=> GM2 + D-Galactose (R06010, EC 3.2.1.23). Catalysed by beta-galactosidase: 106870855.
GM3 <=> GM2. GM2 + H2O <=> GM3 + N-Acetyl-D-galactosamine (R06004, EC 3.2.1.52). Catalysed by hexosaminidase: 106867497, 106868116, 106870398, 106875884, 106878756, 106883537.
Phosphatidylethanolamine <=> Phosphatidate. Phosphatidylethanolamine + H2O <=> Ethanolamine + Phosphatidate (R02051, EC 3.1.4.4). Catalysed by phospholipase D1/2: 106868096; phospholipase D3/4: 106877175, 106877176.
Phosphatidylethanolamine <=> Phosphatidylserine. Phosphatidylethanolamine + L-Serine <=> Phosphatidylserine + Ethanolamine (R07376, EC 2.7.8.29). Catalysed by phosphatidylserine synthase 2: 106879554.
CDP-diacylglycerol <=> Phosphatidylglycerophosphate. CDP-diacylglycerol + sn-Glycerol 3-phosphate <=> CMP + Phosphatidylglycerophosphate (R01801, EC 2.7.8.5). Catalysed by CDP-diacylglycerol---glycerol-3-phosphate 3-phosphatidyltransferase: 106874019.
CDP-diacylglycerol + Phosphatidylglycerol <=> Cardiolipin. Phosphatidylglycerol + CDP-diacylglycerol <=> Cardiolipin + CMP (R02030, EC 2.7.8.41). Catalysed by cardiolipin synthase (CMP-forming): 106867467.
D-Glucose 6-phosphate <=> D-Glucose. ATP + D-Glucose <=> ADP + D-Glucose 6-phosphate (R00299, EC 2.7.1.1). Catalysed by hexokinase: 106867655, 106877604, 106878013.
D-Glucose 6-phosphate <=> D-Fructose 6-phosphate (R00771, EC 5.3.1.9). Catalysed by glucose-6-phosphate isomerase: 106872920.
D-Glucose 6-phosphate <=> 1D-myo-Inositol 3-phosphate (R07324, EC 5.5.1.4). Catalysed by myo-inositol-1-phosphate synthase: 106872911.
D-Ornithine <=> 5-Amino-2-oxopentanoic acid. D-Ornithine + H2O + Oxygen <=> 5-Amino-2-oxopentanoic acid + Ammonia + Hydrogen peroxide (R02457, EC 1.4.3.3). Catalysed by D-amino-acid oxidase: 106873074.
Lactosylceramide <=> Glucosylceramide. Lactosylceramide + H2O <=> Glucosylceramide + D-Galactose (R03355, EC 3.2.1.23). Catalysed by beta-galactosidase: 106870855.
Lactosylceramide <=> Lactosylceramide sulfate. 3'-Phosphoadenylyl sulfate + Lactosylceramide <=> Adenosine 3',5'-bisphosphate + Lactosylceramide sulfate (R12960, EC 2.8.2.11). Catalysed by galactosylceramide sulfotransferase: 106873268, 106874123.
Lactosylceramide sulfate <=> Gangliotriaosylceramide-II3 sulfate. Gangliotriaosylceramide-II3 sulfate + H2O <=> Lactosylceramide sulfate + N-Acetyl-D-galactosamine (R12963, EC 3.2.1.52). Catalysed by hexosaminidase: 106867497, 106868116, 106870398, 106875884, 106878756, 106883537.
Glutathione <=> Cys-Gly. Glutathione + H2O <=> Cys-Gly + L-Glutamate (R00494, EC 3.4.19.13). Catalysed by gamma-glutamyltranspeptidase / glutathione hydrolase / leukotriene-C4 hydrolase: 106869841, 106880170, 106880787.
